Transport, Inner Membrane in an organism or community that the file does not name
Subsystem of draft (petemeng/metagenomics-best-practices), a genome-scale metabolic model of an organism or community that the file does not name. It holds 9 reactions and 1 gene.
The model file names no subsystems; reactions are grouped by the subsystem or pathway that their identifiers have in BiGG, VMH, KEGG or MetaCyc, so a group may be only a fragment of its pathway.

reaction | equation | compartment | EC | gene rule | PMID
CO2tpp: CO2 transporter via diffusion (periplasm) | CO2 [periplasm] ⇌ CO2 [cytosol] | several | - | none (spontaneous) | -
Cotpp: Co transport via diffusion (periplasm to cytosol) | Carbon monoxide [periplasm] ⇌ Carbon monoxide [cytosol] | several | - | none (spontaneous) | -
FADt: FAD transporter, periplasm | FAD [cytosol] → FAD [periplasm] | several | - | - | -
FE3Gabcpp: Iron (III) transport via ABC system (GTP) (periplasm) | Iron (Fe3+) [periplasm] + GTP [cytosol] + H2O [cytosol] → Iron (Fe3+) [cytosol] + GDP [cytosol] + H+ [cytosol] + Phosphate [cytosol] | several | - | SGB_018__k141_14007_4 | -
H2Otpp: H2O transport via diffusion (periplasm) | H2O [periplasm] ⇌ H2O [cytosol] | several | - | none (spontaneous) | -
H2tpp: Hydrogen transport diffusion (periplasm) | Hydrogen [periplasm] ⇌ Hydrogen [cytosol] | several | - | none (spontaneous) | -
LALALGLUtpp: L-alanyl-L-glutamate transport in via proton symport (periplasm) | L-alanine-L-glutamate [periplasm] + H+ [periplasm] → L-alanine-L-glutamate [cytosol] + H+ [cytosol] | several | - | - | -
MEOHtrpp: Methanol reversible transport via diffusion (periplasm) | Methanol [periplasm] ⇌ Methanol [cytosol] | several | - | none (spontaneous) | -
PROGLYabcpp: L-Prolinylglycine (Pro-Gly) transport via ABC system (periplasm) | ATP [cytosol] + H2O [cytosol] + L-Prolinylglycine [periplasm] → ADP [cytosol] + H+ [cytosol] + Phosphate [cytosol] + L-Prolinylglycine [cytosol] | several | - | - | -